One subsystem of HS (PaulineGHG/aucomana), a genome-scale metabolic model of an organism or community that the file does not name: 3 reactions and 5 genes.

1. lactoylglutathione lyase
   (R)-S-lactoylglutathione <=> glutathione + methylglyoxal  (cytosol)
   Genes: (CP000802_1_0190) or (CP000802_1_1720)

2. hydroxyacylglutathione hydrolase
   (R)-S-lactoylglutathione + H2O => H+ + glutathione + (R)-lactate  (cytosol)
   Genes: (CP000802_1_1030) or (CP000802_1_0217)

3. (R)-lactate:ferricytochrome-c 2-oxidoreductase
   (R)-lactate + 2 an oxidized c-type cytochrome => pyruvate + 2 a reduced c-type cytochrome + 2 H+  (cytosol)
   Genes: CP000802_1_1761

Subsystem: PWY-5386-1